EMBL GEMs Mycoplasma hyopneumoniae J: Alternate Carbon Metabolism
Organism: Mycoplasma hyopneumoniae J
27 reactions and 18 genes.
The model file names no subsystems; reactions are grouped by the subsystem or pathway that their identifiers have in BiGG, VMH, KEGG or MetaCyc, so a group may be only a fragment of its pathway.

1. N-acetylglucosamine-6-phosphate deacetylase (AGDC), EC 3.5.1.25
   N-Acetyl-D-glucosamine 6-phosphate + H2O → Acetate + D-Glucosamine 6-phosphate  (cytosol)
   Genes: MHJ_RS03030 [WP_044284701_1]

2. Glucosamine-6-phosphate deaminase (G6PDA), EC 3.5.99.6
   D-Glucosamine 6-phosphate + H2O → D-Fructose 6-phosphate + Ammonium  (cytosol)
   Genes: MHJ_RS03045 [WP_011206422_1]

3. D-fructose 6-phosphate phosphatase (F6PP)
   D-Fructose 6-phosphate + H2O → D-Fructose + Phosphate  (cytosol)
   Genes: MHJ_RS02580 [WP_011206317_1] or MHJ_RS01105 [WP_011283987_1] or WP_044284662.1

4. Xylose isomerase (XYLI2), EC 5.3.1.5
   D-Glucose ⇌ D-Fructose  (cytosol)

5. Mannitol-1-phosphate 5-dehydrogenase (M1PD), EC 1.1.1.17
   D-Mannitol 1-phosphate + NAD+ ⇌ D-Fructose 6-phosphate + H+ + NADH  (cytosol)
   Genes: MHJ_RS02930 [WP_011206400_1]

6. Mannose-6-phosphate isomerase (MAN6PI), EC 5.3.1.8
   D-Mannose 6-phosphate ⇌ D-Fructose 6-phosphate  (cytosol)
   Genes: MHJ_RS02625 [WP_044284683_1]

7. L-ascorbate 6-phosphate lactonase (ASCBPL), EC 3.1.1.-
   L-ascorbate-6-phosphate + H2O → 3-keto-L-gulonate-6-phosphate + H+  (cytosol)

8. 3-keto-L-gulonate 6-phosphate decarboxylase (KG6PDC), EC 4.1.1.85
   3-keto-L-gulonate-6-phosphate + H+ → CO2 + L-Xylulose 5-phosphate  (cytosol)
   Genes: MHJ_RS02330 [WP_011284194_1]

9. L-xylulose 5-phosphate 3-epimerase (X5PL3E), EC 5.1.3.22
   L-Xylulose 5-phosphate → L-Ribulose 5-phosphate  (cytosol)
   Genes: MHJ_RS02320 [WP_011284192_1] or WP_081430768.1

10. L-ribulose-phosphate 4-epimerase (RBP4E), EC 5.1.3.4
   L-Ribulose 5-phosphate ⇌ D-Xylulose 5-phosphate  (cytosol)
   Genes: MHJ_RS02320 [WP_011284192_1]

11. Galactitol-1-phosphate dehydrogenase (GLTPD), EC 1.1.1.251, 1.1.1.
   Galactitol 1-phosphate + NAD+ ⇌ H+ + NADH + D-Tagatose 6-phosphate  (cytosol)

12. Phosphofructokinase (PFK_2), EC 2.7.1.56
   ATP + D-Tagatose 6-phosphate → ADP + H+ + D-Tagatose 1,6-biphosphate  (cytosol)
   Genes: pfkA [WP_011283916_1]

13. Tagatose-bisphosphate aldolase (TGBPA), EC 4.1.2.40
   D-Tagatose 1,6-biphosphate ⇌ Dihydroxyacetone phosphate + Glyceraldehyde 3-phosphate  (cytosol)

14. Ketoinositol reductase (INOSR)
   Myo-Inositol + NADP+ ⇌ H+ + NADPH + 2-Inosose  (cytosol)
   Genes: iolG [WP_044284609_1]

15. Phosphoglucomutase (PGMT), EC 5.4.2.5
   D-Glucose 1-phosphate ⇌ D-Glucose 6-phosphate  (cytosol)
   Genes: gpmI [WP_011284327_1]

16. Phosphopentomutase (PPM), EC 5.4.2, 5.4.2.2, 5.4.2.7
   Alpha-D-Ribose 1-phosphate ⇌ Alpha-D-Ribose 5-phosphate  (cytosol)
   Genes: MHJ_RS00870 [WP_011283955_1]

17. Ribose 5-phosphate phosphatase (R5PP)
   H2O + Alpha-D-Ribose 5-phosphate → Phosphate + D-Ribose  (cytosol)
   Genes: MHJ_RS02580 [WP_011206317_1] or MHJ_RS01105 [WP_011283987_1] or WP_044284662.1

18. Ribokinase (RBK), EC 2.7.1.15
   ATP + D-Ribose → ADP + H+ + Alpha-D-Ribose 5-phosphate  (cytosol)

19. Phosphopentomutase 2 (deoxyribose) (PPM2), EC 5.4.2.7
   2-Deoxy-D-ribose 1-phosphate ⇌ 2-Deoxy-D-ribose 5-phosphate  (cytosol)
   Genes: MHJ_RS00870 [WP_011283955_1]

20. Deoxyribose-phosphate aldolase (DRPA), EC 4.1.2.4
   2-Deoxy-D-ribose 5-phosphate → Acetaldehyde + Glyceraldehyde 3-phosphate  (cytosol)
   Genes: deoC [WP_011284272_1]

21. Acetate-CoA ligase (ADP-forming) (ACCOAL), EC 6.2.1.13
   ATP + CoA + Propionate (n-C3:0) → ADP + Phosphate + Propanoyl-CoA  (cytosol)

22. Phosphate acetyltransferase (PTA2), EC 2.3.1.8
   Phosphate + Propanoyl-CoA → CoA + Propanoyl phosphate  (cytosol)
   Genes: MHJ_RS02700 [WP_011206340_1]

23. Propionate kinase (PPAKr), EC 2.7.2.15
   ADP + Propanoyl phosphate ⇌ ATP + Propionate (n-C3:0)  (cytosol)
   Genes: MHJ_RS02695 [WP_011284253_1]

24. Glycerol-3-phosphatase (G3PT), EC 3.1.3.21
   Glycerol 3-phosphate + H2O → Glycerol + Phosphate  (cytosol)
   Genes: MHJ_RS02580 [WP_011206317_1] or MHJ_RS01105 [WP_011283987_1] or WP_044284662.1

25. Glycerol kinase (GLYK), EC 2.7.1.30
   ATP + Glycerol → ADP + Glycerol 3-phosphate + H+  (cytosol)
   Genes: glpK [WP_011284127_1]

26. Hexokinase (D-mannose:ATP) (HEX4), EC 2.7.1.7
   ATP + D-Mannose → ADP + H+ + D-Mannose 6-phosphate  (cytosol)

27. Mannose 6-phosphate phosphatase (MN6PP)
   H2O + D-Mannose 6-phosphate → D-Mannose + Phosphate  (cytosol)
   Genes: MHJ_RS02580 [WP_011206317_1] or MHJ_RS01105 [WP_011283987_1] or WP_044284662.1

Genes: MHJ_RS03030, deoC, MHJ_RS02580, MHJ_RS01105, WP_044284662.1, MHJ_RS03045, glpK, iolG, MHJ_RS02330, MHJ_RS02930, MHJ_RS02625, pfkA, gpmI, MHJ_RS02695, MHJ_RS00870, MHJ_RS02700, MHJ_RS02320, WP_081430768.1